Phenylalanine metabolism in Klebsiella pneumoniae subsp pneumoniae ST512 K30BO
Subsystem of AGORA2 Klebsiella pneumoniae subsp pneumoniae ST512 K30BO, a genome-scale metabolic model of Klebsiella pneumoniae subsp pneumoniae ST512 K30BO, version 2.01. It holds 25 reactions and 48 genes.
Reactions are grouped by the subsystem they have in other AGORA2 strains.

reaction | equation | compartment | EC | gene rule | PMID
3HCINNMH: 3-hydroxycinnamate hydroxylase | 3-hydroxycinnamic acid + proton + Nicotinamide adenine dinucleotide - reduced + O2 => 2,3-dihydroxicinnamic acid + Water + Nicotinamide adenine dinucleotide | cytoplasm | 1.14.13.- | BN18_RS01030 | -
3HPPPNH: 3-(3-hydroxy-phenyl)propionate hydroxylase | 3-(3-hydroxy-phenyl)propionate + proton + Nicotinamide adenine dinucleotide - reduced + O2 => 3-(2,3-Dihydroxyphenyl)propanoate + Water + Nicotinamide adenine dinucleotide | cytoplasm | 1.14.13.- | BN18_RS01030 | -
DDPA: 3-deoxy-D-arabino-heptulosonate 7-phosphate synthetase | D-Erythrose 4-phosphate + Water + Phosphoenolpyruvate => 2-Dehydro-3-deoxy-D-arabino-heptonate 7-phosphate + hydrogenphosphate | cytoplasm | 4.1.2.15 | unknown gene and (BN18_RS12065 or BN18_RS05720 or BN18_RS13825) and unknown gene | -
DHQS: 3-dehydroquinate synthase | 2-Dehydro-3-deoxy-D-arabino-heptonate 7-phosphate => 3-Dehydroquinate + hydrogenphosphate | cytoplasm | 4.2.3.4 | BN18_RS15220 or WP_002920264.1 | -
DHQTi: 3-dehydroquinate dehydratase, irreversible | 3-Dehydroquinate => 3-Dehydroshikimate + Water | cytoplasm | 4.2.1.10 | BN18_RS09505 or BN18_RS15765 or WP_002918732.1 | -
SHK3Dr: shikimate dehydrogenase | 3-Dehydroshikimate + proton + Nicotinamide adenine dinucleotide phosphate - reduced <=> Nicotinamide adenine dinucleotide phosphate + Shikimate | cytoplasm | 1.1.1.25 | BN18_RS15595 or BN18_RS18410 or BN18_RS20625 or BN18_RS09495 or WP_002908801.1 or WP_002891619.1 or WP_002884583.1 or BN18_RS12330 or WP_002919126.1 or WP_002888460.1 | -
SHKK: shikimate kinase | ATP + Shikimate => ADP + proton + Shikimate 5-phosphate | cytoplasm | 2.7.1.71 | BN18_RS15215 or WP_002890276.1 or BN18_RS18495 or WP_002920267.1 | -
PSCVT: 3-phosphoshikimate 1-carboxyvinyltransferase | Phosphoenolpyruvate + Shikimate 5-phosphate <=> 5-O-(1-Carboxyvinyl)-3-phosphoshikimate + hydrogenphosphate | cytoplasm | 2.5.1.19 | BN18_RS10330 | -
CHORS: chorismate synthase | 5-O-(1-Carboxyvinyl)-3-phosphoshikimate => chorismate + hydrogenphosphate | cytoplasm | 4.2.3.5 | WP_002913342.1 or BN18_RS11775 | -
CHORM: chorismate mutase | chorismate => Prephenate | cytoplasm | 5.4.99.5 | - | -
LAGAT: L-arogenate aminotransferase | L-Arogenate + 2-Oxoglutarate <=> L-glutamate + Prephenate | cytoplasm | - | WP_004174227.1 or BN18_RS20130 | -
PHETA1: Phenylalanine Transaminase | 2-Oxoglutarate + L-phenylalanine <=> L-glutamate + keto-phenylpyruvate | cytoplasm | 2.6.1.1, 2.6.1.42, 2.6.1.5, 2.6.1.57, 2.6.1.58, 2.6.1.9 | BN18_RS10760 or BN18_RS22270 or ((WP_002912220.1 or BN18_RS14755) and unknown gene) | -
PPOR: Phenylpyruvate:Oxygen Oxidoreductase (Hydroxylating, Decarboxylating) | O2 + keto-phenylpyruvate => 2-Hydroxyphenylacetate + Carbon dioxide | cytoplasm | 1.13.11.27 | BN18_RS24695 or BN18_RS24695 | -
LARGNAT: L-arogenate:2-oxoglutarate aminotransferase | L-Arogenate + Oxaloacetate <=> L-aspartate + Prephenate | cytoplasm | 2.6.1.57 | BN18_RS10760 or BN18_RS22270 or BN18_RS12145 | -
PPNDH: prephenate dehydratase | proton + Prephenate => Carbon dioxide + Water + keto-phenylpyruvate | cytoplasm | 4.2.1.51 | BN18_RS05735 | -
QUI5OR: Quinate:NAD+ 5-oxidoreductase | Nicotinamide adenine dinucleotide + Quinate <=> 3-Dehydroquinate + proton + Nicotinamide adenine dinucleotide - reduced | cytoplasm | - | WP_002907558.1 | -
HKNDDH: 2-hydroxy-6-ketonona-2,4-dienedioic acid hydrolase | Water + 2-Hydroxy-6-oxonona-2,4-diene-1,9-dioate => proton + 2-Oxopent-4-enoate + Succinate | cytoplasm | 3.7.1.- | BN18_RS12775 or BN18_RS09625 | -
OP4ENH: 2-oxopent-4-enoate hydratase | Water + 2-Oxopent-4-enoate => 4-Hydroxy-2-oxopentanoate | cytoplasm | 4.2.1.80 | BN18_RS12780 or WP_002908598.1 | -
HOPNTAL: 4-hydroxy-2-oxopentanoate aldolase | 4-Hydroxy-2-oxopentanoate => Acetaldehyde + Pyruvate | cytoplasm | 4.1.3.39 | BN18_RS12790 or WP_004151836.1 or WP_004151836.1 or BN18_RS12790 | -
HKNTDH: 2-hydroxy-6-ketononotrienedioate hydrolase | Water + 2-hydroxy-6-ketononatrienedioate => Fumarate + proton + 2-Oxopent-4-enoate | cytoplasm | 3.7.1.14 | BN18_RS12775 or BN18_RS09625 | -
MELTOX: Melilotate 3-monooxygenase | proton + Melilotate + Nicotinamide adenine dinucleotide - reduced + O2 => 3-(2,3-Dihydroxyphenyl)propanoate + Water + Nicotinamide adenine dinucleotide | cytoplasm | 1.14.13.4 | BN18_RS01030 | -
PACCOAL: Phenylacetate Coenzyme A Ligase | ATP + Coenzyme A + phenylacetate => AMP + phenylacetyl-CoA(4-) + Diphosphate | cytoplasm | 6.2.1.30 | BN18_RS03815 | -
PHYCBOXL: L-Phenylalanine Carboxy-Lyase | proton + L-phenylalanine => Carbon dioxide + 2-phenylethanamine | cytoplasm | 4.1.1.28, 4.1.1.53 | BN18_RS02870 or WP_004220888.1 | -
PhAL: L-Phenylalanine ammonia-lyase | L-phenylalanine <=> trans-Cinnamate + Ammonium | cytoplasm | - | BN18_RS20595 or WP_002895420.1 | -
QUIDH: Quinate:pyrroloquinoline-quinone 5-oxidoreductase | Pyrroloquinoline-quinone + Quinate => 3-Dehydroquinate + Reduced pyrroloquinoline-quinone | cytoplasm | 1.1.99.25 | BN18_RS06075 | -